One subsystem of Path2Models BMID000000140448, a genome-scale metabolic model of Coriobacterium glomerans (strain ATCC 49209 / DSM 20642 / JCM 10262 / PW2): 53 reactions and 55 genes.
The model assigns no subsystems; reactions are grouped by the KEGG pathway of their KEGG reaction, so a group may be only a fragment of its pathway. Arrows are two-way because the pipeline did not curate directions.

- UDP + ADP <-> ATP + UMP(2-) in the intracellular. ATP:UMP phosphotransferase (EC 2.7.4.14, 2.7.4.22, 2.7.4.25, 2.7.4.4), encoded by Corgl_0886 or Corgl_0906 or MetaCyc_GH6A_910_MONOMER or MetaCyc_GH6A_933_MONOMER. KEGG R00158.
- uracil + 5-phosphoribosyl diphosphate <-> diphosphate(3-) + UMP(2-) in the intracellular. UMP:diphosphate phospho-alpha-D-ribosyltransferase (EC 2.4.2.9), encoded by Corgl_0182 or Corgl_1032 or MetaCyc_GH6A_187_MONOMER or MetaCyc_GH6A_1060_MONOMER. KEGG R00966.
- orotate + 5-phosphoribosyl diphosphate <-> diphosphate(3-) + orotidine 5'-phosphate(3-) in the intracellular. Orotidine-5'-phosphate:diphosphate phospho-alpha-D-ribosyl-transferase (EC 2.4.2.10), encoded by Corgl_0130 or MetaCyc_GH6A_134_MONOMER. KEGG R01870.
- H(+) + orotidine 5'-phosphate(3-) <-> CO(2) + UMP(2-) in the intracellular. orotidine-5'-phosphate carboxy-lyase (UMP-forming) (EC 4.1.1.23), encoded by Corgl_1024 or MetaCyc_GH6A_1052_MONOMER. KEGG R00965.
- H(+) + diphosphate(3-) + UMP(2-) <-> UTP (3-) + H2O in the intracellular. Uridine triphosphate pyrophosphohydrolase (EC 3.1.3.31, 3.1.4.1, 3.6.1.19, 3.6.1.23, 3.6.1.8, 3.6.1.9), encoded by Corgl_1401. KEGG R00662.
- diphosphate(3-) + A 3'-phosphopolynucleotide <-> UTP (3-) + A 3'-phosphopolynucleotide in the intracellular. UTP:RNA uridylyltransferase (EC 2.7.7.48, 2.7.7.52, 2.7.7.6), encoded by Corgl_1021 or Corgl_1302 or Corgl_1336 or Corgl_1337. KEGG R00443.
- UDP + A 3'-phosphopolynucleotide <-> A 3'-phosphopolynucleotide + phosphate in the intracellular. polyribonucleotide:phosphate uridylyltransferase (EC 2.7.7.8), encoded by Corgl_0843. KEGG R00438.
- A 3'-phosphopolynucleotide + CTP(3-) <-> diphosphate(3-) + A 3'-phosphopolynucleotide in the intracellular. CTP:RNA cytidylyltransferase (DNA-directed) (EC 2.7.7.48, 2.7.7.6), encoded by Corgl_1021 or Corgl_1302 or Corgl_1336 or Corgl_1337. KEGG R00442.
- CDP + A 3'-phosphopolynucleotide <-> A 3'-phosphopolynucleotide + phosphate in the intracellular. polyribonucleotide:phosphate cytidylyltransferase (EC 2.7.7.8), encoded by Corgl_0843. KEGG R00440.
- diphosphate(3-) + DNA <-> dCTP(3-) + DNA in the intracellular. Deoxycytidine triphosphate:DNA deoxynucleotidyltransferase (DNA-directed) (EC 2.7.7.7), encoded by Corgl_0003 or Corgl_0430 or Corgl_0824 or Corgl_1200 or Corgl_1210 or Corgl_1651. KEGG R00377.
- thioredoxin + CTP(3-) <-> thioredoxin disulfide + H2O + dCTP(3-) in the intracellular. 2'-Deoxyuridine 5'-triphosphate:oxydized-thioredoxin 2'-oxidoreductase (EC 1.17.4.2), encoded by Corgl_0678. KEGG R02022.
- H(+) + ATP + dCDP <-> dCTP(3-) + ADP in the intracellular. ATP:dCDP phosphotransferase (EC 2.7.4.6), encoded by Corgl_1205 or MetaCyc_GH6A_1242_MONOMER. KEGG R02326.
- H(+) + H2O + dCTP(3-) <-> NH4(+) + dUTP(3-) in the intracellular. dCTP aminohydrolase (EC 3.5.4.13, 3.5.4.14), encoded by Corgl_0269 or MetaCyc_GH6A_278_MONOMER. KEGG R02325.
- thioredoxin disulfide + H2O + dUTP(3-) <-> UTP (3-) + thioredoxin in the intracellular. 2'-Deoxyuridine 5'-triphosphate:oxydized-thioredoxin 2'-oxidoreductase (EC 1.17.4.2), encoded by Corgl_0678. KEGG R02023.
- H(+) + thioredoxin disulfide + NADPH <-> thioredoxin + NADP(+) in the intracellular. NADPH:oxidized-thioredoxin oxidoreductase (EC 1.6.4.5, 1.8.1.9), encoded by Corgl_0966 or MetaCyc_GH6A_994_MONOMER. KEGG R02016.
- thioredoxin + CDP <-> thioredoxin disulfide + H2O + dCDP in the intracellular. 2'-Deoxycytidine diphosphate:oxidized-thioredoxin 2'-oxidoreductase (EC 1.17.4.1), no gene assigned. KEGG R02024.
- dCDP + ADP <-> dCMP(2-) + ATP in the intracellular. ATP:dCMP phosphotransferase (EC 2.7.4.14, 2.7.4.25, 2.7.4.-), encoded by Corgl_0906 or MetaCyc_GH6A_933_MONOMER. KEGG R01665.
- H2O + dCDP <-> H(+) + dCMP(2-) + phosphate in the intracellular. dCDP nucleotidohydrolase (EC 3.6.1.12, 3.6.1.15, 3.6.1.19, 3.6.1.6, 3.6.1.9), encoded by Corgl_0906. KEGG R01667.
- thioredoxin + UDP <-> thioredoxin disulfide + H2O + dUDP in the intracellular. 2'-Deoxyuridine 5'-diphosphate:oxidized-thioredoxin 2'-oxidoreductase (EC 1.17.4.1), no gene assigned. KEGG R02018.
- H(+) + ATP + dUDP <-> dUTP(3-) + ADP in the intracellular. ATP:dUDP phosphotransferase (EC 2.7.4.6), encoded by Corgl_1205 or MetaCyc_GH6A_1242_MONOMER. KEGG R02331.
- H2O + dUTP(3-) <-> H(+) + diphosphate(3-) + dUMP in the intracellular. dUTP nucleotidohydrolase (EC 3.6.1.19, 3.6.1.23), encoded by Corgl_0969 or Corgl_1401 or MetaCyc_GH6A_997_MONOMER. KEGG R02100.
- dUDP + ADP <-> dUMP + ATP in the intracellular. ATP:dUMP phosphotransferase (EC 2.7.4.14, 2.7.4.22, 2.7.4.25, 2.7.4.4, 2.7.4.9, 2.7.4.-), encoded by Corgl_0429. KEGG R02098.
- (6R)-5,10-methylenetetrahydrofolate + dUMP <-> dTMP + dihydrofolate(2-) in the intracellular. 5,10-Methylenetetrahydrofolate:dUMP C-methyltransferase (EC 2.1.1.45), encoded by Corgl_0817 or MetaCyc_GH6A_840_MONOMER. KEGG R02101.
- dTDP + ADP <-> dTMP + ATP in the intracellular. ATP:dTMP phosphotransferase (EC 2.7.4.12, 2.7.4.9), encoded by Corgl_0429 or MetaCyc_GH6A_441_MONOMER. KEGG R02094.
- H(+) + dTMP + ADP <-> ATP + thymidine in the intracellular. ATP:thymidine 5'-phosphotransferase (EC 2.7.1.21), no gene assigned. KEGG R01567.
- thymidine + phosphate <-> thymine + 2-deoxy-alpha-D-ribose 1-phosphate(2-) in the intracellular. thymidine:phosphate deoxy-alpha-D-ribosyltransferase (EC 2.4.2.2, 2.4.2.4), encoded by MetaCyc_GH6A_528_MONOMER. KEGG R01570.
- 2'-deoxyuridine + phosphate <-> uracil + 2-deoxy-alpha-D-ribose 1-phosphate(2-) in the intracellular. deoxyuridine:orthophosphate 2-deoxy-D-ribosyltransferase (EC 2.4.2.1, 2.4.2.2, 2.4.2.23, 2.4.2.4), encoded by Corgl_0521. KEGG R02484.
- uridine + phosphate <-> uracil + alpha-D-ribose 1-phosphate(2-) in the intracellular. Uridine:phosphate alpha-D-ribosyltransferase (EC 2.4.2.2, 2.4.2.3), encoded by Corgl_1025. KEGG R01876.
- cytidine + phosphate <-> alpha-D-ribose 1-phosphate(2-) + cytosine in the intracellular. Cytidine:orthophosphate alpha-D-ribosyltransferase (EC 2.4.2.2), encoded by Corgl_0515. KEGG R02296.
- H2O + cytidine <-> beta-D-ribose + cytosine in the intracellular. Cytidine ribohydrolase (EC 3.2.2.1, 3.2.2.3, 3.2.2.8), encoded by Corgl_0515. KEGG R02137.
- H(+) + H2O + cytosine <-> NH4(+) + uracil in the intracellular. Cytosine aminohydrolase (EC 3.5.4.1), no gene assigned. KEGG R00974.
- H(+) + H2O + CTP(3-) <-> UTP (3-) + NH4(+) in the intracellular. CTP aminohydrolase (EC 3.5.4.13), encoded by Corgl_0269. KEGG R00568.
- 2 H(+) + CTP(3-) + ADP + phosphate <-> UTP (3-) + NH4(+) + ATP in the intracellular. UTP:ammonia ligase (ADP-forming) (EC 6.3.4.2), encoded by Corgl_0751. KEGG R00571.
- H(+) + H2O + cytidine <-> NH4(+) + uridine in the intracellular. Cytidine aminohydrolase (EC 3.5.4.5), encoded by Corgl_0516 or MetaCyc_GH6A_529_MONOMER. KEGG R01878.
- H(+) + H2O + 2'-deoxycytidine <-> NH4(+) + 2'-deoxyuridine in the intracellular. Deoxycytidine aminohydrolase (EC 3.5.4.14, 3.5.4.5), encoded by Corgl_0516. KEGG R02485.
- H(+) + uridine + GTP <-> H(+) + GDP(2-) + UMP(2-) in the intracellular. GTP:uridine 5'-phosphotransferase (EC 2.7.1.48), no gene assigned. KEGG R00968.
- H(+) + cytidine + GTP <-> H(+) + GDP(2-) + CMP in the intracellular. GTP:cytidine 5'-phosphotransferase (EC 2.7.1.-, 2.7.1.48), no gene assigned. KEGG R00517.
- H(+) + ADP + UMP(2-) <-> uridine + ATP in the intracellular. ATP:uridine 5'-phosphotransferase (EC 2.7.1.48), no gene assigned. KEGG R00964.
- H(+) + UDP + ATP <-> UTP (3-) + ADP in the intracellular. ATP:UDP phosphotransferase (EC 2.7.4.6), encoded by Corgl_1205. KEGG R00156.
- 2 H(+) + CTP(3-) + ADP + L-glutamate + phosphate <-> UTP (3-) + H2O + ATP + L-glutamine zwitterion in the intracellular. UTP:L-glutamine amido-ligase (ADP-forming) (EC 6.3.4.2), encoded by Corgl_0751 or MetaCyc_GH6A_770_MONOMER. KEGG R00573.
- H2O + 2 ATP + L-glutamine zwitterion + bicarbonate <-> 2 H(+) + carbamoyl phosphate(2-) + 2 ADP + L-glutamate + phosphate in the intracellular. hydrogen-carbonate:L-glutamine amido-ligase (ADP-forming, carbamate-phosphorylating) (EC 6.3.5.5), encoded by Corgl_1768 or Corgl_1769 or MetaCyc_GH6A_1818_MONOMER or MetaCyc_GH6A_1819_MONOMER. KEGG R00575.
- H(+) + N-carbamoyl-L-aspartate(2-) + phosphate <-> carbamoyl phosphate(2-) + L-aspartate(1-) in the intracellular. carbamoyl-phosphate:L-aspartate carbamoyltransferase (EC 2.1.3.2), encoded by Corgl_1031 or MetaCyc_GH6A_1059_MONOMER. KEGG R01397.
- H2O + pseudouridine 5'-phosphate(2-) <-> uracil + D-ribose 5-phosphate in the intracellular. uracil hydro-lyase (adding D-ribose 5-phosphate;pseudouridine-5'-phosphate-forming) (EC 3.2.-.-, 4.2.1.70), encoded by MetaCyc_GH6A_1069_MONOMER. KEGG R01055.
- diphosphate(3-) + DNA <-> dTTP(3-) + DNA in the intracellular. deoxythymidine triphosphate:DNA deoxynucleotidyltransferase (DNA-directed) (EC 2.7.7.7), encoded by Corgl_0003 or Corgl_0430 or Corgl_0824 or Corgl_1200 or Corgl_1210 or Corgl_1651. KEGG R00378.
- H(+) + dTDP + ATP <-> dTTP(3-) + ADP in the intracellular. ATP:dTDP phosphotransferase (EC 2.7.4.6), encoded by Corgl_1205 or MetaCyc_GH6A_1242_MONOMER. KEGG R02093.
- orotate + succinate(2-) <-> (S)-dihydroorotate + fumarate(2-) in the intracellular. (S)-dihydroorotate:fumarate oxidoreductase (EC 1.3.98.1), encoded by Corgl_1028. KEGG R01867.
- H2O + (S)-dihydroorotate <-> H(+) + N-carbamoyl-L-aspartate(2-) in the intracellular. (S)-dihydroorotate amidohydrolase (EC 3.5.2.3), encoded by Corgl_1030 or MetaCyc_GH6A_1058_MONOMER. KEGG R01993.
- orotate + a quinol <-> a quinone + (S)-dihydroorotate in the intracellular. (S)-dihydroorotate:quinone oxidoreductase (EC 1.3.5.2), encoded by Corgl_1028. KEGG R01868.
- H(+) + NADH(2-) + orotate <-> (S)-dihydroorotate + NAD(+) in the intracellular. (S)-dihydroorotate:NAD+ oxidoreductase (EC 1.3.1.14, 1.3.3.2, 1.3.99.11), encoded by Corgl_1028. KEGG R01869.
- H(+) + CDP + ATP <-> CTP(3-) + ADP in the intracellular. ATP:CDP phosphotransferase (EC 2.7.4.3, 2.7.4.6), encoded by Corgl_1205 or MetaCyc_GH6A_1242_MONOMER. KEGG R00570.
- CDP + ADP <-> ATP + CMP in the intracellular. ATP:CMP phosphotransferase (EC 2.7.4.14, 2.7.4.25, 2.7.4.3), encoded by Corgl_0906 or MetaCyc_GH6A_933_MONOMER. KEGG R00512.
- H(+) + CMP + ADP <-> ATP + cytidine in the intracellular. ATP:cytidine 5'-phosphotransferase (EC 2.7.1.-, 2.7.1.48, 2.7.1.76), no gene assigned. KEGG R00513.
- H(+) + pseudouridine 5'-phosphate(2-) + ADP <-> ATP + pseudouridine in the intracellular. ATP:pseudouridine 5'-phosphotransferase (EC 2.7.1.83), no gene assigned. KEGG R03315.

Subsystem: Pyrimidine metabolism